247156.8 (emmamglass/ProbioticsAndWomensHealth): alpha-Linolenic acid metabolism
Organism: Nocardia farcinica IFM 10152
6 reactions and 9 genes.
The model file names no subsystems; reactions are grouped by the subsystem or pathway that their identifiers have in BiGG, VMH, KEGG or MetaCyc, so a group may be only a fragment of its pathway.
Identifiers like nfa:NFA_20950 are KEGG genes, often of other species, which seem to stand in for this genome's matching genes.

reaction | equation | compartment | EC | gene rule | PMID
rxn07689 | (+)-7-Isojasmonic acid CoA + Acetyl-CoA ⇌ 3-Oxo-OPC4-CoA + CoA | cytosol | 2.3.1.16 | nfa:NFA_20950 or nfa:NFA_46060 or nfa:NFA_43320 or rhb:NY08_2146 or cef:CE0673 or nfa:NFA_55420 or nfa:NFA_35170 | -
rxn07681 | OPC6-CoA + Acetyl-CoA ⇌ 3-Oxo-OPC8-CoA + CoA | cytosol | 2.3.1.16 | nfa:NFA_20950 or nfa:NFA_46060 or nfa:NFA_43320 or rhb:NY08_2146 or cef:CE0673 or nfa:NFA_55420 or nfa:NFA_35170 | -
rxn07685 | OPC4-CoA + Acetyl-CoA ⇌ 3-Oxo-OPC6-CoA + CoA | cytosol | 2.3.1.16 | nfa:NFA_20950 or nfa:NFA_46060 or nfa:NFA_43320 or rhb:NY08_2146 or cef:CE0673 or nfa:NFA_55420 or nfa:NFA_35170 | -
rxn07686 | FAD + OPC4-CoA ⇌ trans-2-Enoyl-OPC4-CoA + FADH2 | cytosol | 1.3.3.6 | cdo:CDOO_09020 or nfa:NFA_24790 | -
rxn07678 | OPC8-CoA + FAD ⇌ trans-2-Enoyl-OPC8-CoA + FADH2 | cytosol | 1.3.3.6 | cdo:CDOO_09020 or nfa:NFA_24790 | -
rxn07682 | FAD + OPC6-CoA ⇌ trans-2-Enoyl-OPC6-CoA + FADH2 | cytosol | 1.3.3.6 | cdo:CDOO_09020 or nfa:NFA_24790 | -